Others in Cutibacterium acnes HL083PA2
Subsystem of AGORA2 Cutibacterium acnes HL083PA2, a genome-scale metabolic model of Cutibacterium acnes HL083PA2, version 2.01. It holds 4 reactions and 14 genes.

1. NADH:asparagusate oxidoreductase (AGSTOR)
   Asparagusate + proton + Nicotinamide adenine dinucleotide - reduced <-> 3-Mercapto-2-mercaptomethylpropanoate + Nicotinamide adenine dinucleotide  (cytosol)
   Genes: WP_002524688.1

2. NADPH protein-disulfide oxidoreductase (PRODTHLOX)
   Nicotinamide adenine dinucleotide phosphate + Protein dithiol <-> proton + Nicotinamide adenine dinucleotide phosphate - reduced + Protein disulfide  (cytosol)
   Genes: HMPREF9586_RS09700 or HMPREF9586_RS09130 or HMPREF9586_RS04425 or HMPREF9586_RS00045 or HMPREF9586_RS06035 or HMPREF9586_RS10650 or HMPREF9586_RS00435 or HMPREF9586_RS10610 or HMPREF9586_RS08515

3. triphosphoribosyl-dephospho-CoA synthase (TPRDPCOAS)
   ATP + Dephospho-CoA + proton <-> Adenine + 2-(5-triphosphoribosyl)-3-dephospho-CoA  (cytosol)
   Genes: HMPREF9586_RS08915 or WP_002514629.1 or HMPREF9586_RS03485

4. Peptide-methionine thioredoxin-disulfide S-oxidoreductase (TRDOXOX)
   Water + Peptide-L-methionine + Oxidized thioredoxin <-> Peptide-L-methionine (R)-S-oxide + Reduced thioredoxin  (cytosol)
   Genes: HMPREF9586_RS03145

Genes: WP_002524688.1, HMPREF9586_RS09700, HMPREF9586_RS09130, HMPREF9586_RS04425, HMPREF9586_RS00045, HMPREF9586_RS06035, HMPREF9586_RS10650, HMPREF9586_RS00435, HMPREF9586_RS10610, HMPREF9586_RS08515, HMPREF9586_RS08915, WP_002514629.1, HMPREF9586_RS03485, HMPREF9586_RS03145